One subsystem of KBase model GCF_000015405.1, a genome-scale metabolic model of Mycobacterium sp. KMS: 9 reactions and 8 genes.
The model file names no subsystems; reactions are grouped by the subsystem or pathway that their identifiers have in BiGG, VMH, KEGG or MetaCyc, so a group may be only a fragment of its pathway.

- 2-Aceto-2-hydroxybutanoate <-> (R)-3-Hydroxy-3-methyl-2-oxopentanoate in the cytosol. (S)-2-Aceto-2-hydroxybutanoate:NADP+ oxidoreductase (isomerizing) (EC 1.1.1.86, 5.4.99.3), encoded by MKMS_RS09685. KEGG R05069.
- NADP + 2,3-Dihydroxy-3-methylvalerate <-> NADPH + H+ + (R)-3-Hydroxy-3-methyl-2-oxopentanoate in the cytosol. (R)-2,3-Dihydroxy-3-methylpentanoate:NADP+ oxidoreductase (isomerizing) (EC 1.1.1.86), encoded by MKMS_RS09685. KEGG R05068.
- Pyruvate + L-Valine <-> L-Alanine + 3-Methyl-2-oxobutanoate in the cytosol. L-Valine:pyruvate aminotransferase (EC 2.6.1.66), encoded by MKMS_RS23900. KEGG R01215.
- H2O + Acetyl-CoA + 3-Methyl-2-oxobutanoate -> CoA + H+ + 2-Isopropylmalate in the cytosol. acetyl-CoA:3-methyl-2-oxobutanoate C-acetyltransferase (thioester-hydrolysing, carboxymethyl-forming) (EC 2.3.3.13, 4.1.3.12), encoded by MKMS_RS24900. KEGG R01213.
- 2-Isopropylmalate <-> H2O + 2-Isopropylmaleate in the cytosol. 2-Isopropylmalate hydro-lyase (EC 4.2.1.33), encoded by MKMS_RS09765 or MKMS_RS09760 or (MKMS_RS09760 and MKMS_RS09765). KEGG R03968.
- 3-Isopropylmalate <-> H2O + 2-Isopropylmaleate in the cytosol. 3-Isopropylmalate hydro-lyase (EC 4.2.1.33), encoded by MKMS_RS09765 or MKMS_RS09760 or (MKMS_RS09760 and MKMS_RS09765). KEGG R04001.
- NAD + 3-Isopropylmalate <-> NADH + H+ + 2-isopropyl-3-oxosuccinate in the cytosol. 3-Isopropylmalate:NAD+ oxidoreductase (EC 1.1.1.85), encoded by MKMS_RS13010 and MKMS_RS09700. KEGG R04426.
- 2,3-Dihydroxy-3-methylvalerate -> H2O + 3MOP in the cytosol. (R)-2,3-Dihydroxy-3-methylpentanoate hydro-lyase (EC 4.2.1.9), encoded by MKMS_RS00780. KEGG R05070.
- NADP + 2,3-Dihydroxy-isovalerate <-> NADPH + H+ + 2-Oxo-3-hydroxyisovalerate in the cytosol. (R)-2,3-Dihydroxy-3-methylbutanoate:NADP+ oxidoreductase (isomerizing) (EC 1.1.1.86), encoded by MKMS_RS09685. KEGG R04440.

Genes: MKMS_RS24900, MKMS_RS09685, MKMS_RS23900, MKMS_RS09765, MKMS_RS09760, MKMS_RS13010, MKMS_RS09700, MKMS_RS00780

Subsystem: Valine, leucine and isoleucine biosynthesis